Rpom_02 (C-CoMP-STC/rpom-fba): chlorosalicylate degradation
Organism: an organism or community that the file does not name
4 reactions.
The model file names no subsystems; reactions are grouped by the subsystem or pathway that their identifiers have in BiGG, VMH, KEGG or MetaCyc, so a group may be only a fragment of its pathway.

reaction | equation | compartment | EC | gene rule | PMID
RXN-9869 | (2R)-2-chloro-2,5-dihydro-5-oxofuran-2-acetate → CO2 + chloride + protoanemonin | cytosol | - | - | -
RXN-9912: 4-chlorosalicylate hydroxylase | 4-chlorosalicylate + NADH + oxygen + 2 H+ → CO2 + 4-chlorocatechol + NAD+ + H2O | cytosol | 1.14.13.1 | - | -
RXN-9913 | (2R)-2-chloro-2,5-dihydro-5-oxofuran-2-acetate + H2O → chloride + 2-maleylacetate + 2 H+ | cytosol | - | - | -
RXN-9914: 5-chlorosalicylate 1-monooxygenase | 5-chlorosalicylate + NADH + oxygen + 2 H+ → CO2 + 4-chlorocatechol + NAD+ + H2O | cytosol | 1.14.13.1 | - | -